blankName (saracardoso/Metabolic_Models): Glycosphingolipid biosynthesis-ganglio series
Organism: Homo sapiens
32 reactions and 24 genes.

1. MAR00815, EC 2.4.1.92
   LacCer pool + UDP-N-acetyl-D-galactosamine => GA2 + H+ + UDP  (cytosol)
   Genes: B4GALNT1

2. MAR00816, EC 2.4.1.62
   GA2 + UDP-galactose => GA1 + H+ + UDP  (cytosol)
   Genes: B3GALT4

3. MAR00817, EC 2.4.99.4
   CMP-N-acetylneuraminate + GA1 => CMP + GM1b + H+  (cytosol)
   Genes: ST3GAL1 or ST3GAL4 or ST3GAL2

4. MAR00822, EC 2.4.99.-
   CMP-N-acetylneuraminate + GM1b => CMP + GD1c + H+  (cytosol)
   Genes: ST8SIA5 Closed in the default model.

5. MAR00823, EC 2.4.99.-, 2.4.99.7
   CMP-N-acetylneuraminate + GM1b => CMP + GD1a + H+  (cytosol)
   Genes: ST6GALNAC5 or ST6GALNAC4 or ST6GALNAC6 or ST6GALNAC3

6. MAR00838, EC 3.2.1.18
   GD1a + H2O => GM1 + N-acetylneuraminate  (cytosol)
   Genes: NEU2 or NEU3 or NEU4 or NEU1

7. MAR00830, EC 3.2.1.23
   GM1 + H2O => galactose + GM2  (cytosol)
   Genes: LCT and GLB1L and GLB1 and TMPPE

8. MAR00828, EC 3.2.1.52
   GM2 + H2O => GM3 + N-acetylgalactosamine  (cytosol)
   Genes: HEXB or HEXD or HEXA

9. MAR00825, EC 3.2.1.18
   GM3 + H2O => LacCer pool + N-acetylneuraminate  (cytosol)
   Genes: NEU2 or NEU3 or NEU4 or NEU1 Closed in the default model.

10. MAR00824, EC 2.4.99.9
   CMP-N-acetylneuraminate + LacCer pool => CMP + GM3 + H+  (cytosol)
   Genes: ST3GAL5

11. MAR00827, EC 2.4.1.92
   GM3 + UDP-N-acetyl-D-galactosamine => GM2 + H+ + UDP  (cytosol)
   Genes: B4GALNT1

12. MAR00829, EC 2.4.1.62
   GM2 + UDP-galactose => GM1 + H+ + UDP  (cytosol)
   Genes: B3GALT4

13. MAR00837, EC 2.4.99.4
   CMP-N-acetylneuraminate + GM1 => CMP + GD1a + H+  (cytosol)
   Genes: ST3GAL1 or ST3GAL4 or ST3GAL2

14. MAR00839, EC 2.4.99.-
   CMP-N-acetylneuraminate + GD1a => CMP + GT1a + H+  (cytosol)
   Genes: ST8SIA5 Closed in the default model.

15. MAR00854, EC 2.4.99.8
   CMP-N-acetylneuraminate + GT1a => CMP + GQ1b + H+  (cytosol)
   Genes: ST8SIA1

16. MAR00847, EC 3.2.1.18
   GQ1b + H2O => GT1b + N-acetylneuraminate  (cytosol)
   Genes: NEU2 or NEU3 or NEU4 or NEU1 Closed in the default model.

17. MAR00845, EC 3.2.1.18
   GT1b + H2O => GD1b + N-acetylneuraminate  (cytosol)
   Genes: NEU2 or NEU3 or NEU4 or NEU1

18. MAR00844, EC 2.4.99.4
   CMP-N-acetylneuraminate + GD1b => CMP + GT1b + H+  (cytosol)
   Genes: ST3GAL1 or ST3GAL4 or ST3GAL2

19. MAR00846, EC 2.4.99.-
   CMP-N-acetylneuraminate + GT1b => CMP + GQ1b + H+  (cytosol)
   Genes: ST8SIA5 Closed in the default model.

20. MAR00848, EC 2.4.99.-
   CMP-N-acetylneuraminate + GT1b => CMP + GQ1balpha + H+  (cytosol)
   Genes: ST6GALNAC6

21. MAR00853, EC 2.4.99.8
   CMP-N-acetylneuraminate + GD1a => CMP + GT1b + H+  (cytosol)
   Genes: ST8SIA1

22. MAR00852, EC 2.4.99.8
   CMP-N-acetylneuraminate + GM1 => CMP + GD1b + H+  (cytosol)
   Genes: ST8SIA1

23. MAR00850, EC 3.2.1.18
   GM2 + H2O => GA2 + N-acetylneuraminate  (cytosol)
   Genes: NEU2 or NEU3 or NEU4 or NEU1 Closed in the default model.

24. MAR00821, EC 3.2.1.52
   GA2 + H2O => LacCer pool + N-acetylgalactosamine  (cytosol)
   Genes: HEXB or HEXD or HEXA

25. MAR00849, EC 2.4.99.9
   CMP-N-acetylneuraminate + GA2 => CMP + GM2 + H+  (cytosol)
   Genes: ST6GALNAC2 or ST3GAL5 Closed in the default model.

26. MAR00851, EC 2.4.99.8
   CMP-N-acetylneuraminate + GM2 => CMP + GD2 + H+  (cytosol)
   Genes: ST8SIA1

27. MAR00843, EC 2.4.1.62
   GD2 + UDP-galactose => GD1b + H+ + UDP  (cytosol)
   Genes: B3GALT4

28. MAR00841, EC 2.4.99.8
   CMP-N-acetylneuraminate + GM3 => CMP + GD3 + H+  (cytosol)
   Genes: ST8SIA1

29. MAR00842, EC 2.4.1.92
   GD3 + UDP-N-acetyl-D-galactosamine => GD2 + H+ + UDP  (cytosol)
   Genes: B4GALNT1

30. MAR00855, EC 2.4.99.8, 2.4.99.-
   CMP-N-acetylneuraminate + GD3 => CMP + GT3 + H+  (cytosol)
   Genes: ST8SIA5 or ST8SIA1 Closed in the default model.

31. MAR00819, EC 3.2.1.23
   GA1 + H2O => GA2 + galactose  (cytosol)
   Genes: LCT and GLB1L and GLB1 and TMPPE

32. MAR00820, EC 2.4.99.9
   CMP-N-acetylneuraminate + GA1 => CMP + GM1 + H+  (cytosol)
   Genes: ST3GAL5

Genes: B4GALNT1, B3GALT4, ST3GAL1, ST3GAL4, ST3GAL2, LCT, GLB1L, GLB1, TMPPE, ST3GAL5, HEXB, HEXD, HEXA, ST8SIA5, ST6GALNAC5, ST6GALNAC4, ST6GALNAC6, ST6GALNAC3, NEU2, NEU3, NEU4, NEU1, ST8SIA1, ST6GALNAC2